Sphingolipid metabolism in Escherichia coli EPEC C342 62
Subsystem of AGORA2 Escherichia coli EPEC C342 62, a genome-scale metabolic model of Escherichia coli EPEC C342 62, version 2.01. It holds 10 reactions and 6 genes.

reaction | equation | compartment | EC | gene rule | PMID
AGAGGCERH: N-Acetyl-D-galactosaminyl-(N-acetylneuraminyl)-D-galactosyl-D-glucosylceramide Hydrolase | N-Acetyl-D-galactosaminyl-1,4-beta-N-acetylneuraminyl-2,3-alpha-D- galactosyl-1,4-beta-D-glucosylceramide + H2O <-> N-acetylneuraminate + GA2 | cytosol | - | WP_000871516.1 | -
DGALGCH: (N-Acetylneuraminyl)-D-galactosyl-D-glucosylceramide hydrolase | beta-D-Galactosyl-1,4-beta-D-glucosylceramide + N-acetylneuraminate <-> alpha-N-acetylneuraminosyl-(2->3)-beta-D-galactosyl-(1->4)-beta-D-glucosylceramide(1-) + H2O | cytosol | - | WP_000871516.1 | -
BGBGCGH: beta-D-Galactosyl-1,4-beta-D-glucosylceramide galactohydrolase | beta-D-Galactosyl-1,4-beta-D-glucosylceramide + H2O <-> D-Galactose + D-glucosyl-N-acylsphingosine | cytosol | - | BE74_RS21030 | -
BGSLGCGH: beta-D-Galactosyl-1,4-beta-D-glucosylceramide galactohydrolase | beta-D-Galactosyl-1,4-beta-D-glucosylceramide + H2O <-> beta D-Galactose + D-glucosyl-N-acylsphingosine | cytosol | - | BE74_RS21030 | -
NEU21: Sialidase, Cytosol (Neu2) | N-acetylneuraminosyl-D-galactosyl-N-acetyl-D-galactosaminyl-(N-acetylneuraminosyl)-D-galactosyl-D-glucosylceramide dianion + H2O -> N-acetylneuraminate + ganglioside GM1 | cytosol | - | WP_000871516.1 | -
SERPT: Serine C-Palmitoyltransferase | H+ + Palmitoyl-CoA (n-C16:0CoA) + L-serine -> (2S)-1-hydroxy-3-oxooctadecan-2-aminium + CO2 + CoA | cytosol | 2.3.1.50 | WP_000184821.1 | -
r0788: S-Adenosyl-L-Methionine:Methylethanolamine Phosphate N-Methyltransferase | N-methylethanolaminium phosphate(1-) + S-Adenosyl-L-methionine <-> Phosphodimethylethanolamine + S-Adenosyl-L-homocysteine + 2 H+ | cytosol | 2.1.1.103 | WP_000139029.1 | -
r0789: S-Adenosyl-L-Methionine:Phosphodimethylethanolamine N-Methyltransferase | Phosphodimethylethanolamine + S-Adenosyl-L-methionine <-> S-Adenosyl-L-homocysteine + choline phosphate(1-) | cytosol | 2.1.1.103 | WP_000139029.1 | -
HMR_0795: Sphingomyelin Phosphodiesterase | H2O + sphingomyelin betaine -> choline phosphate(1-) + N-acylsphingosine + H+ | cytosol | 3.1.4.12 | BE74_RS00420 | -
SMS: Sphingomyelin Synthase (Homo Sapiens) | N-acylsphingosine + Phosphatidylcholine -> diglyceride + sphingomyelin betaine | cytosol | - | WP_000461661.1 | -

Genes: WP_000871516.1, BE74_RS21030, BE74_RS00420, WP_000184821.1, WP_000461661.1, WP_000139029.1